Alternate Carbon Metabolism in an organism or community that the file does not name
Subsystem of NT5044 (franciscozorrilla/melanie_screen_GEMs), a genome-scale metabolic model of an organism or community that the file does not name. It holds 79 reactions and 43 genes.
The model file names no subsystems; reactions are grouped by the subsystem or pathway that their identifiers have in BiGG, VMH, KEGG or MetaCyc, so a group may be only a fragment of its pathway.

reaction | equation | compartment | EC | gene rule | PMID
S-Propane-1,2-diol facilitated transport | (S)-Propane-1,2-diol [extracellular space] <=> (S)-Propane-1,2-diol [cytosol] | several | - | - | -
Lacaldehyde reductase (S-propane-1,2-diol forming) | H+ + L-Lactaldehyde + NADH <=> (S)-Propane-1,2-diol + NAD+ | cytosol | 1.1.1.77 | - | -
Alpha-amylase | 1,4-alpha-D-glucan => Maltohexaose | cytosol | - | NC_017867_1_911 | -
Amylomaltase (maltohexaose) | Maltose + Maltohexaose => D-Glucose + Maltoheptaose | cytosol | 2.4.1.25 | NC_017867_1_1507 or NC_017867_1_355 | -
Xylose isomerase | D-Glucose <=> D-Fructose | cytosol | 5.3.1.5 | NC_017867_1_487 | -
Hexokinase (D-fructose:ATP) | ATP + D-Fructose => ADP + D-Fructose 6-phosphate + H+ | cytosol | 2.7.1.4 | NC_017867_1_1133 | -
D-fructose 6-phosphate phosphatase | D-Fructose 6-phosphate + H2O => D-Fructose + Phosphate | cytosol | - | NC_017867_1_506 | -
Mannose-6-phosphate isomerase | D-Mannose 6-phosphate <=> D-Fructose 6-phosphate | cytosol | 5.3.1.8 | NC_017867_1_280 or NC_017867_1_430 | -
Maltodextrin glucosidase (maltoheptaose) | H2O + Maltoheptaose => D-Glucose + Maltohexaose | cytosol | 3.2.1.20 | NC_017867_1_1531 | -
Maltodextrin glucosidase (maltohexaose) | H2O + Maltohexaose => D-Glucose + Maltopentaose | cytosol | 3.2.1.20 | NC_017867_1_1531 | -
Amylomaltase (maltopentaose) | Maltose + Maltopentaose => D-Glucose + Maltohexaose | cytosol | 2.4.1.25 | NC_017867_1_1507 or NC_017867_1_355 | -
Maltodextrin glucosidase (maltopentaose) | H2O + Maltopentaose => D-Glucose + Maltotetraose | cytosol | 3.2.1.74 | NC_017867_1_1531 | -
Amylomaltase (maltotetraose) | Maltose + Maltotetraose => D-Glucose + Maltopentaose | cytosol | 2.4.1.25 | NC_017867_1_1507 or NC_017867_1_355 | -
Maltodextrin glucosidase (maltotetraose) | H2O + Maltotetraose => D-Glucose + Maltotriose | cytosol | - | NC_017867_1_1531 | -
Amylomaltase (maltotriose) | Maltose + Maltotriose => D-Glucose + Maltotetraose | cytosol | 2.4.1.25 | NC_017867_1_1507 or NC_017867_1_355 | -
Maltodextrin glucosidase (maltotriose) | H2O + Maltotriose => D-Glucose + Maltose | cytosol | 3.2.1.20 | NC_017867_1_1531 | -
Maltose trehalose isomerase | Trehalose <=> Maltose | cytosol | 5.4.99.16 | NC_017867_1_1506 | -
N-acetylmuramate 6-phosphate hydrolase | N-acetylmuramate 6-phosphate + H2O => N-Acetyl-D-glucosamine 6-phosphate + D-Lactate | cytosol | 4.2.1.126 | - | -
N-acetylglucosamine-6-phosphate deacetylase | N-Acetyl-D-glucosamine 6-phosphate + H2O => Acetate + D-Glucosamine 6-phosphate | cytosol | 3.5.1.25 | - | -
Alcohol dehydrogenase (glycerol) | D-Glyceraldehyde + H+ + NADH <=> Glycerol + NAD+ | cytosol | 1.1.1.72 | - | -
Glycerol dehydrogenase | Glycerol + NAD+ => Dihydroxyacetone + H+ + NADH | cytosol | 1.1.1.6 | NC_017867_1_557 | -
L-arabinose isomerase | L-Arabinose <=> L-Ribulose | cytosol | 5.3.1.4 | NC_017867_1_61 | -
L-ribulokinase (L-ribulose) | ATP + L-Ribulose => ADP + H+ + L-Ribulose 5-phosphate | cytosol | 2.7.1.16 | NC_017867_1_59 | -
L-ribulose-phosphate 4-epimerase | L-Ribulose 5-phosphate <=> D-Xylulose 5-phosphate | cytosol | 5.1.3.4 | NC_017867_1_60 | -
3,5-cyclic-nucleotide phosphodiesterase | H2O + Cyclic diguanosine monophosphate => H+ + 5-Phosphoguanylyl(3->5)guanosine | cytosol | - | NC_017867_1_632 | -
Cytidine hydrolase | Cytidine + H2O => Cytosine + D-Ribose | cytosol | 3.2.2.8 | NC_017867_1_1390 or NC_017867_1_1449 | -
Ribokinase | ATP + D-Ribose => ADP + H+ + Alpha-D-Ribose 5-phosphate | cytosol | 2.7.1.15 | NC_017867_1_1447 | -
Ribose 5-phosphate phosphatase | H2O + Alpha-D-Ribose 5-phosphate => Phosphate + D-Ribose | cytosol | - | NC_017867_1_506 | -
2,4-dihydroxyhept-2-ene-1,7-dioic acid aldolase | 2,4-Dihydroxyhept-2-enedioate => Pyruvate + Succinic semialdehyde | cytosol | 4.1.2.52 | - | -
Deoxyribokinase | ATP + Deoxyribose => 2-Deoxy-D-ribose 5-phosphate + ADP + H+ | cytosol | 2.7.1.15 | - | -
Deoxyribose-phosphate aldolase | 2-Deoxy-D-ribose 5-phosphate => Acetaldehyde + Glyceraldehyde 3-phosphate | cytosol | 4.1.2.4 | - | -
Phosphopentomutase 2 (deoxyribose) | 2-Deoxy-D-ribose 1-phosphate <=> 2-Deoxy-D-ribose 5-phosphate | cytosol | 5.4.2.7 | - | -
Fatty acid oxidation (Butanoyl-CoA ) | Butanoyl-CoA + FAD + H2O + NAD+ => Acetoacetyl-CoA + FADH2 + H+ + NADH | cytosol | - | - | -
Beta-fructofuranosidase | H2O + Sucrose 6-phosphate => D-Fructose + D-Glucose 6-phosphate | cytosol | 3.2.1.26 | NC_017867_1_1199 | -
Phosphoglucomutase | D-Glucose 1-phosphate <=> D-Glucose 6-phosphate | cytosol | 5.4.2.5 | NC_017867_1_1279 or NC_017867_1_1493 or NC_017867_1_407 or NC_017867_1_707 | -
Alpha,alpha-trehalose-phosphate synthase (UDP-forming) | D-Glucose 6-phosphate + UDPglucose => H+ + Alpha,alpha'-Trehalose 6-phosphate + UDP | cytosol | 2.4.1.15 | - | -
Trehalose-6-phosphate hydrolase | H2O + Alpha,alpha'-Trehalose 6-phosphate => D-Glucose 6-phosphate + D-Glucose | cytosol | 3.2.1.93 | NC_017867_1_1407 or NC_017867_1_1531 | -
Glycerol-2-phosphate phosphatase | Glycerol 2-phosphate + H2O => Glycerol + Phosphate | cytosol | 3.1.3.19 | NC_017867_1_612 | -
Glycerol-3-phosphatase | Glycerol 3-phosphate + H2O => Glycerol + Phosphate | cytosol | 3.1.3.21 | NC_017867_1_506 | -
Aldose-1-epimerase | Beta D-Galactose => D-Galactose | periplasm | 5.1.3.3 | NC_017867_1_1171 | -
A-galactosidase (melibiose) | H2O + Melibiose => D-Galactose + D-Glucose | cytosol | 3.2.1.22 | NC_017867_1_1539 | -
Galactokinase | ATP + D-Galactose <=> ADP + Alpha-D-Galactose 1-phosphate + H+ | cytosol | 2.7.1.6 | NC_017867_1_1304 | -
UDPglucose--hexose-1-phosphate uridylyltransferase | Alpha-D-Galactose 1-phosphate + UDPglucose <=> D-Glucose 1-phosphate + UDPgalactose | cytosol | 2.7.7.12 | - | -
UDPglucose 4-epimerase | UDPglucose <=> UDPgalactose | cytosol | 5.1.3.2 | NC_017867_1_442 | -
Hydroxypyruvate isomerase | Hydroxypyruvate <=> 2-Hydroxy-3-oxopropanoate | cytosol | 5.3.1.22 | - | -
Tartronate semialdehyde reductase | 2-Hydroxy-3-oxopropanoate + H+ + NADH <=> (R)-Glycerate + NAD+ | cytosol | 1.1.1.60 | - | -
Hydroxypyruvate reductase (NADH) | H+ + Hydroxypyruvate + NADH => (R)-Glycerate + NAD+ | cytosol | 1.1.1.81 | NC_017867_1_352 | -
Ketoinositol reductase | Myo-Inositol + NADP+ <=> H+ + NADPH + 2-Inosose | cytosol | - | - | -
B-galactosidase | H2O + Lactose => D-Galactose + D-Glucose | cytosol | 3.2.1.23 | NC_017867_1_1491 or NC_017867_1_258 or NC_017867_1_464 or NC_017867_1_47 | -
B-galactosidase | H2O + Lactose => D-Galactose + D-Glucose | periplasm | 3.2.1.23 | NC_017867_1_1491 | -
Methylmalonyl-CoA decarboxylase | H+ + (S)-Methylmalonyl-CoA => CO2 + Propanoyl-CoA | cytosol | 4.1.1.9 | - | -
Pyruvate synthase | 2-Oxobutanoate + CoA + Ferredoxin (oxidized form 4:2) <=> CO2 + H+ + Propanoyl-CoA + Ferredoxin (reduced form 4:2) | cytosol | - | - | -
4-methyl-2-oxopentaoate dehydrogenase (ferredoxin) | 4-Methyl-2-oxopentanoate + CoA + Ferredoxin (oxidized form 4:2) <=> CO2 + H+ + Isovaleryl-CoA + Ferredoxin (reduced form 4:2) | cytosol | - | - | -
3-methyl-2-oxobutanoate dehydrogenase (ferredoxin) | 3-Methyl-2-oxobutanoate + CoA + Ferredoxin (oxidized form 4:2) <=> CO2 + H+ + Isobutyryl-CoA + Ferredoxin (reduced form 4:2) | cytosol | - | - | -
3-methyl-2-oxopentanoate dehydrogenase (ferredoxin) | (S)-3-Methyl-2-oxopentanoate + CoA + Ferredoxin (oxidized form 4:2) <=> CO2 + H+ + 2-Methylbutanoyl-CoA + Ferredoxin (reduced form 4:2) | cytosol | - | - | -
Phosphate acetyltransferase | Phosphate + Propanoyl-CoA => CoA + Propanoyl phosphate | cytosol | 2.3.1.8 | - | -
Propionate kinase | ADP + Propanoyl phosphate <=> ATP + Propionate (n-C3:0) | cytosol | 2.7.2.15 | NC_017867_1_931 | -
Acetate-CoA ligase (ADP-forming) | ATP + CoA + Propionate (n-C3:0) => ADP + Phosphate + Propanoyl-CoA | cytosol | 6.2.1.13 | - | -
2-Oxobutanoate formate lyase | 2-Oxobutanoate + CoA => Formate + Propanoyl-CoA | cytosol | 2.3.1.54 | NC_017867_1_1036 or NC_017867_1_1037 or (NC_017867_1_1036 and NC_017867_1_1037) | -
Formyl-CoA Transferase | Formyl-CoA + Oxalate <=> Formate + Oxalyl-CoA | cytosol | 2.8.3.16 | NC_017867_1_1400 | -
Oxalyl-CoA decarboxylase | H+ + Oxalyl-CoA => CO2 + Formyl-CoA | cytosol | 4.1.1.8 | NC_017867_1_1403 | -
Phosphoglycolate phosphatase | 2-Phosphoglycolate + H2O => Glycolate + Phosphate | cytosol | 3.1.3.18 | NC_017867_1_1501 or NC_017867_1_707 or NC_017867_1_768 | -
Glycolate oxidase | Glycolate + Ubiquinone-8 => Glyoxylate + Ubiquinol-8 | cytosol | - | - | -
Glycine transaminase | L-Glutamate + Glyoxylate => 2-Oxoglutarate + Glycine | cytosol | 2.6.1.44 | - | -
Glycolate oxidase | Glycolate + Menaquinone 8 => Glyoxylate + Menaquinol 8 | cytosol | - | - | -
Glycolate oxidase | 2-Demethylmenaquinone 8 + Glycolate => 2-Demethylmenaquinol 8 + Glyoxylate | cytosol | - | - | -
Phosphomannomutase | D-Mannose 1-phosphate <=> D-Mannose 6-phosphate | cytosol | 5.4.2.8 | NC_017867_1_1279 | -
Mannose 6-phosphate phosphatase | H2O + D-Mannose 6-phosphate => D-Mannose + Phosphate | cytosol | - | NC_017867_1_506 or NC_017867_1_701 | -
Hexokinase (D-mannose:ATP) | ATP + D-Mannose => ADP + H+ + D-Mannose 6-phosphate | cytosol | 2.7.1.7 | - | -
Ribose 5-phosphate phosphatase | H2O + Alpha-D-Ribose 5-phosphate => Phosphate + D-Ribose | periplasm | - | - | -
L-rhamnose isomerase | L-Rhamnose <=> L-Rhamnulose | cytosol | 5.3.1.14 | - | -
Rhamnulokinase | ATP + L-Rhamnulose => ADP + H+ + L-Rhamnulose 1-phosphate | cytosol | 2.7.1.5 | - | -
Rhamnulose-1-phosphate aldolase | L-Rhamnulose 1-phosphate <=> Dihydroxyacetone phosphate + L-Lactaldehyde | cytosol | 4.1.2.19 | - | -
Lactaldehyde dehydrogenase | H2O + L-Lactaldehyde + NAD+ => 2 H+ + L-Lactate + NADH | cytosol | 1.2.1.22 | - | -
Sucrose hydrolyzing enzyme | H2O + Sucrose => D-Fructose + D-Glucose | cytosol | 3.2.1.48 | NC_017867_1_1199 or NC_017867_1_1531 | -
L(+)-tartrate dehydratase | L-tartrate => H2O + Oxaloacetate | cytosol | 4.2.1.32 | - | -
Uridine hydrolase | H2O + Uridine => D-Ribose + Uracil | cytosol | 3.2.2.3 | NC_017867_1_1390 or NC_017867_1_1449 | -
Xylose isomerase | D-Xylose <=> D-Xylulose | cytosol | 5.3.1.5 | NC_017867_1_487 | -
Xylulokinase | ATP + D-Xylulose => ADP + H+ + D-Xylulose 5-phosphate | cytosol | 2.7.1.17 | NC_017867_1_497 | -

Genes: NC_017867_1_911, NC_017867_1_1507, NC_017867_1_355, NC_017867_1_61, NC_017867_1_632, NC_017867_1_1390, NC_017867_1_1449, NC_017867_1_506, NC_017867_1_1199, NC_017867_1_1400, NC_017867_1_612, NC_017867_1_1304, NC_017867_1_1171, NC_017867_1_1539, NC_017867_1_557, NC_017867_1_1133, NC_017867_1_352, NC_017867_1_1491, NC_017867_1_258, NC_017867_1_464, NC_017867_1_47, NC_017867_1_280, NC_017867_1_430, NC_017867_1_1531, NC_017867_1_701, NC_017867_1_1506, NC_017867_1_1036, NC_017867_1_1037, NC_017867_1_1403, NC_017867_1_1501, NC_017867_1_707, NC_017867_1_768, NC_017867_1_1279, NC_017867_1_1493, NC_017867_1_407, NC_017867_1_931, NC_017867_1_1447, NC_017867_1_59, NC_017867_1_60, NC_017867_1_1407, NC_017867_1_442, NC_017867_1_487, NC_017867_1_497